Context-specific HBEC model from Recon3D via FASTCORE (MSBIDynamics/HMPV-Host-VBOF): Sphingolipid metabolism
Organism: Homo sapiens
89 reactions and 121 genes.

reaction | equation | compartment | EC | gene rule | PMID
A4GALTc: Lactosylceramide 4-Alpha-Galactosyltransferase | Galactosyl Glucosyl Ceramide + Uridine-5'-Diphosphate-D-Galactose => H+ + Trihexosyl Ceramide + Uridine Diphosphate | cytoplasm | 2.4.1.228 | A4GALT | 10748143
ARSA: Arylsulfatase A | H2O + Sulfatide Galactocerebroside => H+ + D-Galactosyl-N-Acylsphingosine + Sulfate | lysosome | 3.1.6.8 | ARSA | 2562955
GALC: Galactocerebrosidase | H2O + D-Galactosyl-N-Acylsphingosine => N-Acylsphingosine + D-Galactose | lysosome | 3.2.1.46 | GALC | 7601472
ASAH1: N-Acylsphingosine Amidohydrolase | H2O + N-Acylsphingosine => R Total + Sphingosine | lysosome | 3.5.1.23 | ASAH1 or ASAH1 | 8955159
HMR_8211 | H2O + H+ + N-Acylsphingosine => Sphingosine + Fatty-Acid-Ld-Tg1-Pool | lysosome | - | ASAH1 | -
B3GNT39g: UDP-GlcNac:Betagal Beta-1, 3-N-Acetylglucosaminyltransferase 3, Golgi Apparatus | Uridine-5'-Diphosphate-D-Galactose + D-Glucosyl-N-Acylsphingosine => H+ + Galactosyl Glucosyl Ceramide + Uridine Diphosphate | Golgi | - | B3GNT3 | -
A4GALTg: Lactosylceramide 4-Alpha-Galactosyltransferase | Galactosyl Glucosyl Ceramide + Uridine-5'-Diphosphate-D-Galactose => H+ + Trihexosyl Ceramide + Uridine Diphosphate | Golgi | 2.4.1.228 | A4GALT | 10747952, 10748143
B3GALT3g: Beta-1, 3-Galactosyltransferase 3 | Trihexosyl Ceramide + Uridine-5'-Diphosphate-N-Acetyl-D-Galactosamine => H+ + Uridine Diphosphate + Globoside | Golgi | 2.4.1.79 | B3GALNT1 or B3GALNT1 or B3GALNT1 or B3GALNT1 | -
B3GALT5g: Beta-1, 3-Galactosyltransferase 5 | Uridine-5'-Diphosphate-D-Galactose + Globoside => H+ + Uridine Diphosphate + Galactosylgloboside | Golgi | 2.4.1.62 | B3GALT5 or B3GALT5 or B3GALT5 or B3GALT5 or B3GALT5 | -
B3GNT34g: UDP-GlcNac:Betagal Beta-1, 3-N-Acetylglucosaminyltransferase 3, Golgi Apparatus | Uridine-5'-Diphosphate-N-Acetyl-Alpha-D-Glucosamine + Galactosylgloboside => H+ + Uridine Diphosphate + GlcNac-Gal Globoside | Golgi | - | B3GNT3 | -
B3GNT35g: UDP-GlcNac:Betagal Beta-1, 3-N-Acetylglucosaminyltransferase 3, Golgi Apparatus | Uridine-5'-Diphosphate-D-Galactose + GlcNac-Gal Globoside => H+ + Uridine Diphosphate + Gal-GlcNac-Gal Globoside | Golgi | - | B3GNT3 | -
SIAT4Bg: Beta-Galactoside Alpha-2, 3-Sialyltransferase, Golgi Apparatus | Galactosylgloboside + Cytidine-5'-Monophosphate-N-Acetyl-Beta-Neuraminate => H+ + Cytidine 5'-Monophosphate + Sialyl Galactosylgloboside | Golgi | 2.4.99.4 | ST3GAL2 | 9266697
ST6GALNAC21: Alpha-N-Acetylgalactosaminide Alpha-2, 6-Sialyltransferase 2 | Cytidine-5'-Monophosphate-N-Acetyl-Beta-Neuraminate + Sialyl Galactosylgloboside => H+ + Sialyl-(1,3)-Sialyl-(2,6)-Galactosylgloboside + Cytidine 5'-Monophosphate | Golgi | 2.4.99.7 | ST6GALNAC2 | -
ST6GALNAC22: Alpha-N-Acetylgalactosaminide Alpha-2, 6-Sialyltransferase 2 | Cytidine-5'-Monophosphate-N-Acetyl-Beta-Neuraminate + Sialyl Galactosylgloboside => H+ + Salyl-(2,3)-Sialyl-(2,6)-Galactosylgloboside + Cytidine 5'-Monophosphate | Golgi | 2.4.99.7 | ST6GALNAC2 | -
B3GNT36g: UDP-GlcNac:Betagal Beta-1, 3-N-Acetylglucosaminyltransferase 3, Golgi Apparatus | N-Acetyl-D-Galactosamine + Globoside => Beta-GalNac-Globoside + H2O | Golgi | - | B3GNT3 | -
B3GNT31g: UDP-GlcNac:Betagal Beta-1, 3-N-Acetylglucosaminyltransferase 3, Golgi Apparatus | Uridine-5'-Diphosphate-D-Galactose + Trihexosyl Ceramide => H+ + Uridine Diphosphate + Gal-Gal-Gal-Glc-Cer | Golgi | - | B3GNT3 | -
B3GNT32g: UDP-GlcNac:Betagal Beta-1, 3-N-Acetylglucosaminyltransferase 3, Golgi Apparatus | Uridine-5'-Diphosphate-D-Galactose + Gal-Gal-Gal-Glc-Cer => H+ + Uridine Diphosphate + Gal-Gal-Gal-Gal-Glc-Cer | Golgi | - | B3GNT3 | -
B3GNT33g: UDP-GlcNac:Betagal Beta-1, 3-N-Acetylglucosaminyltransferase 3, Golgi Apparatus | Uridine-5'-Diphosphate-D-Galactose + Gal-Gal-Gal-Gal-Glc-Cer => H+ + Uridine Diphosphate + Gal-Gal-Gal-Gal-Gal-Glc-Cer | Golgi | - | B3GNT3 | -
GALGT1: Beta-1, 4 N-Acetylgalactosaminyltransferase | Galactosyl Glucosyl Ceramide + Uridine-5'-Diphosphate-N-Acetyl-D-Galactosamine => H+ + Uridine Diphosphate + Gibberellin A2 | Golgi | 2.4.1.92 | B4GALNT1 | 1601877, 8702839
B3GALT41g: Beta-1, 3-Galactosyltransferase 4 | Uridine-5'-Diphosphate-D-Galactose + Gibberellin A2 => H+ + Uridine Diphosphate + Gibberellin A1 | Golgi | 2.4.1.62 | B3GALT4 | -
ST3GAL21g: CMP-N-Acetylneuraminate-Beta-Galactosamide-Alpha-2, 3-Sialyltransferase, Golgi Apparatus | Gibberellin A1 + Cytidine-5'-Monophosphate-N-Acetyl-Beta-Neuraminate => H+ + Cytidine 5'-Monophosphate + Gm1B | Golgi | 1.15.1.1 | ST3GAL2 | 9266697
ST6GALNAC31: Alpha-N-Acetylgalactosaminide Alpha-2, 6-Sialyltransferase 3 | Cytidine-5'-Monophosphate-N-Acetyl-Beta-Neuraminate + Gm1B => H+ + Cytidine 5'-Monophosphate + N-Acetylneuraminosyl-D-Galactosyl-N-Acetyl-D-Galactosaminyl-(N-Acetylneuraminosyl)-D-Galactosyl-D-Glucosylceramide Dianion | Golgi | - | ST6GALNAC3 or ST6GALNAC6 or ST6GALNAC5 | -
ST6GALNAC25: Alpha-N-Acetylgalactosaminide Alpha-2, 6-Sialyltransferase 2 | Cytidine-5'-Monophosphate-N-Acetyl-Beta-Neuraminate + N-Acetylneuraminosyl-D-Galactosyl-N-Acetyl-D-Galactosaminyl-(N-Acetylneuraminosyl)-D-Galactosyl-D-Glucosylceramide Dianion => H+ + Cytidine 5'-Monophosphate + Gt1Aalpha | Golgi | 2.4.99.7 | ST6GALNAC2 | -
ST6GALNAC26: Alpha-N-Acetylgalactosaminide Alpha-2, 6-Sialyltransferase 2 | Cytidine-5'-Monophosphate-N-Acetyl-Beta-Neuraminate + Gt1Aalpha => H+ + Cytidine 5'-Monophosphate + Gq1Balpha | Golgi | 2.4.99.7 | ST6GALNAC2 | -
ST6GALNAC23: Alpha-N-Acetylgalactosaminide Alpha-2, 6-Sialyltransferase 2 | Gibberellin A2 + Cytidine-5'-Monophosphate-N-Acetyl-Beta-Neuraminate => H+ + Gm2Alpha + Cytidine 5'-Monophosphate | Golgi | 2.4.99.7 | ST6GALNAC2 | -
B3GNT37g: UDP-GlcNac:Betagal Beta-1, 3-N-Acetylglucosaminyltransferase 3, Golgi Apparatus | Uridine-5'-Diphosphate-D-Galactose + Gm2Alpha => H+ + Uridine Diphosphate + Gm1Alpha | Golgi | - | B3GNT3 | -
ST6GALNAC24: Alpha-N-Acetylgalactosaminide Alpha-2, 6-Sialyltransferase 2 | Gm1Alpha + Cytidine-5'-Monophosphate-N-Acetyl-Beta-Neuraminate => H+ + Cytidine 5'-Monophosphate + Gd1Beta | Golgi | 2.4.99.7 | ST6GALNAC2 | -
GALGT3: Beta-1, 4 N-Acetylgalactosaminyltransferase | Uridine-5'-Diphosphate-N-Acetyl-D-Galactosamine + Gd3 => H+ + Uridine Diphosphate + GalNac-Beta1->4(Neuac-Alpha2->8Neuac2->3)Gal-Beta1->4Glc-Beta1->1'Cer | Golgi | 2.4.1.92 | B4GALNT1 | 1601877
B3GALT43g: Beta-1, 3-Galactosyltransferase 4 | Uridine-5'-Diphosphate-D-Galactose + GalNac-Beta1->4(Neuac-Alpha2->8Neuac2->3)Gal-Beta1->4Glc-Beta1->1'Cer => H+ + Uridine Diphosphate + Gd1B | Golgi | 2.4.1.62 | B3GALT4 | -
ST3GAL23g: CMP-N-Acetylneuraminate-Beta-Galactosamide-Alpha-2, 3-Sialyltransferase, Golgi Apparatus | Gd1B + Cytidine-5'-Monophosphate-N-Acetyl-Beta-Neuraminate => H+ + Cytidine 5'-Monophosphate + Gt1B | Golgi | 2.4.99.4 | ST3GAL2 | 9266697
ST6GALNAC62: Sialytransferase 7 ( (Alpha-N-Acetylneuraminyl 2, 3-Betagalactosyl-1, 3)-N-Acetyl Galactosaminide Alpha-2, 6-Sialytransferase) F | Cytidine-5'-Monophosphate-N-Acetyl-Beta-Neuraminate + Gt1B => H+ + Cytidine 5'-Monophosphate + Gq1Balpha | Golgi | - | ST6GALNAC6 | -
GAO1: Ganglioside O-Acetylation | Acetyl Coenzyme A + Gd3 => CoA + 9-O-Acetylated Gd3 | cytoplasm | 2.4.1.41 | SLC33A1 | -
GAO1g: Ganglioside O-Acetylation | Acetyl Coenzyme A + Gd3 => CoA + 9-O-Acetylated Gd3 | Golgi | 1.1.1.21 | SLC33A1 | -
GAO2: Ganglioside O-Acetylation | Acetyl Coenzyme A + Gt3 => CoA + 9-O-Acetylated Gt3 | cytoplasm | - | SLC33A1 | -
GLAl: Galactosidase, Alpha | H2O + Digalactosylceramide => D-Galactosyl-N-Acylsphingosine + D-Galactose | lysosome | 3.2.1.22 | GLA | 11775551, 11828341, 15003450, 2836863
NAGAlby: N-Acetylgalactosaminidase, Beta- | H+ + Beta-GalNac-Globoside + Uridine Diphosphate => Globoside + Uridine-5'-Diphosphate-N-Acetyl-D-Galactosamine | lysosome | 3.2.2.5 | - | -
SERPT: Serine C-Palmitoyltransferase | H+ + L-Serine + Palmitoyl Coenzyme A (N-C16:0 Coenzyme A) => CO2 + (2S)-1-Hydroxy-3-Oxooctadecan-2-Aminium + CoA | cytoplasm | 2.3.1.50 | SPTLC1 and SPTLC2 and SPTLC3 | -
3DSPHR: 3-Dehydrosphinganine Reductase | H+ + NADPH + (2S)-1-Hydroxy-3-Oxooctadecan-2-Aminium => NADP+ + Sphinganine | cytoplasm | 1.1.1.102 | KDSR | -
SLCBK1: Sphingolipid Long Chain Base Kinase (Sphinganine) | ATP + Sphinganine => H+ + ADP + (2S,3R)-2-Azaniumyl-3-Hydroxyoctadecyl Phosphate | cytoplasm | 2.7.1.91 | SPHK2 or SPHK1 | 10751414
r0787: 3-Sn-Phosphatidate Phosphohydrolase Sphingolipid Metabolism | H2O + (2S,3R)-2-Azaniumyl-3-Hydroxyoctadecyl Phosphate => Orthophosphate + Sphinganine | cytoplasm | 3.1.3.4 | PLPP1 or SGPP1 or PLPP2 or PLPP3 or SGPP2 | 7575445
HMR_0750: Sphingosine N-Acyltransferase | Sphinganine + Acyl Coenzyme A-Ld-Sm-Pool => H+ + CoA + Dihydroceramide | cytoplasm | 2.3.1.24 | CERS4 or CERS5 or CERS2 or CERS3 or CERS6 or CERS1 | 16793762, 16100120, 18165233, 1317856, 9655376
DHCRD1: Dihydroceramide Desaturase | NADP+ + Dihydroceramide => H+ + NADPH + N-Acylsphingosine | cytoplasm | - | DEGS1 or DEGS1 or DEGS2 | 9188692
CERK: Ceramide Kinase | ATP + N-Acylsphingosine => H+ + ADP + Ceramide 1-Phosphate | cytoplasm | 2.7.1.138 | CERK or CERK | 11956206
HMR_0767: Phosphatidate Phosphatase | H2O + Ceramide 1-Phosphate => Orthophosphate + N-Acylsphingosine | cytoplasm | 3.1.3.4 | PLPP1 or LPIN2 or PLPPR2 or PLPPR4 or PLPPR3 or LPIN3 or LPIN1 or PLPP2 or PLPP5 or PLPP3 or PLPP4 | 8403799
SMS: Sphingomyelin Synthase (Homo Sapiens) | Phosphatidylcholine + N-Acylsphingosine => Diglyceride + Sphingomyelin | cytoplasm | 3.2.1.18 | SGMS1 | 14685263
HMR_0795: Sphingomyelin Phosphodiesterase | H2O + Sphingomyelin => H+ + N-Acylsphingosine + Choline Phosphate | cytoplasm | 3.1.4.12 | SMPD3 or SMPD2 or SMPD4 or SMPD1 or ENPP7 | 10823942, 12885774, 37279
HMR_0758: Sphingosine N-Acyltransferase | H+ + CoA + N-Acylsphingosine => Sphingosine + Acyl Coenzyme A-Ld-Sm-Pool | cytoplasm | 2.3.1.24 | CERS4 or CERS5 or CERS2 or CERS3 or CERS6 or CERS1 | 17713573, 1317856, 9655376
SPHK21c: Sphingosine Kinase 2 | ATP + Sphingosine => H+ + ADP + Sphingosine 1-Phosphate | cytoplasm | 2.7.1.91 | SPHK2 or SPHK1 | 10751414
r0786: Sphinganine-1-Phosphate Palmitaldehyde-Lyase Sphingolipid Metabolism | Sphingosine 1-Phosphate => Ethanolamine Phosphate + Hexadecenal | cytoplasm | 4.1.2.27 | SGPL1 | 11018465, 2061324, 5432798
r1457: Hexadecanal:NADP+ Delta2-Oxidoreductase | H+ + NADPH + Hexadecenal => NADP+ + Hexadecanal | cytoplasm | 1.3.1.27 | - | -
HMR_0775: Phosphatidate Phosphatase | H2O + Sphingosine 1-Phosphate => Orthophosphate + Sphingosine | cytoplasm | 3.1.3.4 | PLPP1 or LPIN2 or LPIN1 or LPIN3 or PLPP2 or PLPP3 | 9705349
HMR_0761: Ceramide Glucosyltransferase | N-Acylsphingosine + Uridine-5'-Diphosphate-Glucose => H+ + Uridine Diphosphate + D-Glucosyl-N-Acylsphingosine | cytoplasm | 2.4.1.80 | UGCG | 10856719
DHCRD2: Dihydroceramide Desaturase | Dihydroceramide + FAD => N-Acylsphingosine + FADH2 | cytoplasm | - | DEGS1 or DEGS1 or DEGS2 | 9188692
DES21: Sphingolipid C-4 Hydroxylase (Des2) | Oxygen + H+ + NADPH + Dihydroceramide => H2O + NADP+ + Phytoceramide | cytoplasm | - | DEGS2 | -
HMR_0753: Ceramidase | H2O + H+ + Dihydroceramide <=> Sphinganine + Fatty-Acid-Ld-Sm-Pool | cytoplasm | 3.5.1.23 | ACER3 or ASAH1 or ACER1 or ACER2 or ASAH2 | 12133002, 4475632, 5810070
SGPL12r: Sphingosine-1-Phosphate Lyase | H2O + Sphingosine 1-Phosphate => H+ + Ethanolamine Phosphate + Hexadecanoate (N-C16:0) | endoplasmic_reticulum | 4.1.2.27 | SGPL1 | 11018465, 14570870
ST8SIA51g: Beta-Galactoside Alpha-2, 3-Sialyltransferase | Cytidine-5'-Monophosphate-N-Acetyl-Beta-Neuraminate + Gd3 => H+ + Cytidine 5'-Monophosphate + Gt3 | Golgi | 2.4.99.8 | ST8SIA5 | 9199191
GALGT4: Beta-1, 4 N-Acetylgalactosaminyltransferase | Uridine-5'-Diphosphate-N-Acetyl-D-Galactosamine + Gt3 => H+ + Uridine Diphosphate + Gt2 | Golgi | 2.4.1.92 | B4GALNT1 | 1601877
B3GALT44g: Beta-1, 3-Galactosyltransferase 4 | Uridine-5'-Diphosphate-D-Galactose + Gt2 => H+ + Uridine Diphosphate + Gt1C | Golgi | 2.4.1.62 | B3GALT4 | -
ST6GALNAC27: Alpha-N-Acetylgalactosaminide Alpha-2, 6-Sialyltransferase 2 | Gt1C + Cytidine-5'-Monophosphate-N-Acetyl-Beta-Neuraminate => H+ + Cytidine 5'-Monophosphate + Gq1C | Golgi | 2.4.99.7 | ST6GALNAC2 | -
ST6GALNAC28: Alpha-N-Acetylgalactosaminide Alpha-2, 6-Sialyltransferase 2 | Cytidine-5'-Monophosphate-N-Acetyl-Beta-Neuraminate + Gq1C => H+ + Cytidine 5'-Monophosphate + Gp1C | Golgi | 2.4.99.7 | ST6GALNAC2 | -
GAO2g: Ganglioside O-Acetylation | Acetyl Coenzyme A + Gt3 => CoA + 9-O-Acetylated Gt3 | Golgi | - | SLC33A1 | -
UGCG: Ceramide Glucosyltransferase | N-Acylsphingosine + Uridine-5'-Diphosphate-Glucose => H+ + D-Glucosyl-N-Acylsphingosine + Uridine Diphosphate | endoplasmic_reticulum | 2.4.1.80 | UGCG | 8643456
HMR_0765: HMR 0765 | D-Glucosyl-N-Acylsphingosine + Uridine-5'-Diphosphate-D-Galactose => H+ + Uridine Diphosphate + Galactosyl Glucosyl Ceramide | endoplasmic_reticulum | 2.4.1.- | GLT8D1 or B4GALT7 or PIGV or PIGB or POMGNT1 or B4GALT1 or UGGT2 or GALNTL5 or GALNT7 or B4GALT2 or A4GNT or B4GALT6 or PIGZ or GLT8D2 or B4GALT4 or GCNT7 or STT3A or UGGT1 or B4GALNT3 or PIGM or OGT or GBGT1 or B3GNT7 or B4GALT5 or B4GALT3 or B3GALT2 or B3GALNT2 or POGLUT1 or STT3B or B4GALNT2 or MGAT5B or B3GNT2 or B3GALT1 or FUT9 or POFUT3 or QTGAL or B3GNT4 or B3GNT5 or B3GNT8 or B3GNT3 or FUT7 or B4GALNT4 or B3GALT5 or B3GLCT or ALG1L1P or FUT4 or POFUT4 or B3GNT6 or GLT6D1 or MGAT4D or GCNT2P1 or B3GNT9 or ALG1L2 | 10856719
ACER11r: Alkaline Ceramidase 1 (Acer1) Or Alkaline Ceramidase 3 (Acer3) | H2O + N-Acylsphingosine => Sphingosine + R Total | endoplasmic_reticulum | - | ACER1 or ACER3 | -
ACER22g: Alkaline Ceramidase 2 (Acer2) Or Alkaline Ceramidase 3 (Acer3) | H2O + Dihydroceramide => R Total + Sphinganine | Golgi | - | ACER2 or ACER3 | -
ACER23g: Alkaline Ceramidase 3 (Acer3) Or Alkaline Ceramidase 2 (Acer2) | H2O + Phytoceramide => R Total + Phytosphingosine | Golgi | - | ACER3 or ACER2 | -
ACER31r: Alkaline Ceramidase 3 (Acer3) | H2O + Phytoceramide => R Total + Phytosphingosine | endoplasmic_reticulum | - | ACER3 | -
BGAL1e: Beta-Galactosidase, Plasma Membrane | H2O + Galactosyl Glucosyl Ceramide => D-Galactose + D-Glucosyl-N-Acylsphingosine | extracellular | - | GLB1 | -
GBA2e: Beta-Glucosidase, Plasma Membrane (Gba2) | H2O + D-Glucosyl-N-Acylsphingosine => D-Glucose + N-Acylsphingosine | extracellular | - | GBA2 | -
SMS21e: Sphingomyelin Synthase 2 | Phosphatidylcholine + N-Acylsphingosine => Diglyceride + Sphingomyelin | extracellular | - | SGMS2 | -
BGAL1l: Beta-Galactosidase, Lysosomal | H2O + Ganglioside Gm1 => D-Galactose + N-Acetyl-Beta-D-Galactosaminyl-(1->4)-[Alpha-N-Acetylneuraminosyl-(2->3)]-Beta-D-Galactosyl-Beta-D-Glucosyl-(1<->1)-Ceramide Anion | lysosome | - | (CTSA and GLB1 and GALNS and NEU1 and PSAP) or (CTSA and GLB1 and GALNS and NEU1 and GM2A) or (CTSA and GLB1 and PSAP) or (CTSA and GLB1 and GM2A) | -
HEXA1l: Hexosaminidase A, Lysosomal | H2O + N-Acetyl-Beta-D-Galactosaminyl-(1->4)-[Alpha-N-Acetylneuraminosyl-(2->3)]-Beta-D-Galactosyl-Beta-D-Glucosyl-(1<->1)-Ceramide Anion => N-Acetyl-D-Galactosamine + Alpha-N-Acetylneuraminosyl-(2->3)-Beta-D-Galactosyl-(1->4)-Beta-D-Glucosylceramide | lysosome | - | HEXA and HEXB and GM2A | -
NEU11l: Sialidase, Lysosomal (Neu1) | H2O + Alpha-N-Acetylneuraminosyl-(2->3)-Beta-D-Galactosyl-(1->4)-Beta-D-Glucosylceramide => N-Acetylneuraminate + Galactosyl Glucosyl Ceramide | lysosome | - | GLB1 and NEU1 and CTSA and GALNS | -
GLB1: Beta-Galactosidase | H2O + Galactosyl Glucosyl Ceramide => D-Galactose + D-Glucosyl-N-Acylsphingosine | lysosome | 3.2.1.23 | (CTSA and GLB1 and GALNS and NEU1) or (CTSA and GLB1) | 11550799, 1755850, 1794986, 1953646, 2111707, 3143362, 39554, 7213753, 7575473, 8985184, 9020182, 9054950
GBAl: Glucosylceramidase | H2O + D-Glucosyl-N-Acylsphingosine => N-Acylsphingosine + D-Glucose | lysosome | 3.2.1.45 | GBA1 or GBA1 or GBA1 or GBA1 or GBA1 | 11933202, 12667141
BGAL2l: Beta-Galactosidase, Lysosomal | H2O + Gibberellin A1 => D-Galactose + Gibberellin A2 | lysosome | - | (CTSA and GLB1 and GALNS and NEU1 and PSAP) or (CTSA and GLB1 and GALNS and NEU1 and GM2A) or (CTSA and GLB1 and PSAP) or (CTSA and GLB1 and GM2A) | -
HEXAHBl: Hexosaminidase A;Lysosomal Or Hexosaminidase B;Lysosomal | H2O + Gibberellin A2 => N-Acetyl-D-Galactosamine + Galactosyl Glucosyl Ceramide | lysosome | - | (HEXA and HEXB and GM2A) or (HEXB and GM2A) | -
BGAL3l: Beta-Galactosidase, Lysosomal | H2O + Gd1B => D-Galactose + GalNac-Beta1->4(Neuac-Alpha2->8Neuac2->3)Gal-Beta1->4Glc-Beta1->1'Cer | lysosome | - | GLB1 | -
HEXA2l: Hexosaminidase A, Lysosomal | H2O + GalNac-Beta1->4(Neuac-Alpha2->8Neuac2->3)Gal-Beta1->4Glc-Beta1->1'Cer => N-Acetyl-D-Galactosamine + Gd3 | lysosome | - | HEXA and HEXB | -
GLA2l: Alpha-Galactosidase, Lysosomal | H2O + Trihexosyl Ceramide => D-Galactose + Galactosyl Glucosyl Ceramide | lysosome | - | GLA and PSAP | -
HEXA3e: Hexosaminidase A, Plasma Membrane | H2O + N-Acetyl-Beta-D-Galactosaminyl-(1->4)-[Alpha-N-Acetylneuraminosyl-(2->3)]-Beta-D-Galactosyl-Beta-D-Glucosyl-(1<->1)-Ceramide Anion => N-Acetyl-D-Galactosamine + Alpha-N-Acetylneuraminosyl-(2->3)-Beta-D-Galactosyl-(1->4)-Beta-D-Glucosylceramide | extracellular | - | HEXA and HEXB and GM2A | -
NEU21: Sialidase, Cytosol (Neu2) | H2O + N-Acetylneuraminosyl-D-Galactosyl-N-Acetyl-D-Galactosaminyl-(N-Acetylneuraminosyl)-D-Galactosyl-D-Glucosylceramide Dianion => N-Acetylneuraminate + Ganglioside Gm1 | cytoplasm | - | NEU2 | -
NEU23: Sialidase, Cytosol (Neu2) | H2O + Gt1B => N-Acetylneuraminate + Gd1B | cytoplasm | - | NEU2 | -
NEU38n: Sialidase, Nucleus (Neu3 Or Neu1) | H2O + N-Acetylneuraminosyl-D-Galactosyl-N-Acetyl-D-Galactosaminyl-(N-Acetylneuraminosyl)-D-Galactosyl-D-Glucosylceramide Dianion => N-Acetylneuraminate + Ganglioside Gm1 | nucleus | - | NEU3 or NEU1 | -
SPHK11: Sphingosine Kinase 1 | ATP + Phytosphingosine => H+ + ADP + Phytosphingosine-1-Phosphate | cytoplasm | - | SPHK1 | -
HMR_0763: Ceramide Cholinephosphotransferase | N-Acylsphingosine + Cytidine-5'-Diphosphatecholine <=> H+ + Cytidine 5'-Monophosphate + Sphingomyelin | endoplasmic_reticulum | 2.7.8.3 | - | 10856719, 13610834
SMPD3g: Sphingomyelin Phosphodiesterase 3, Neutral Membrane (Neutral Sphingomyelinase Ii) | H2O + Sphingomyelin => H+ + N-Acylsphingosine + Choline Phosphate | Golgi | 4.1.2.27 | SMPD3 or SMPD3 or ENPP7 or SMPD4 | -
SMS1S2: Sphingomyelin Synthase 1 Or Sphingomyelin Synthase 2 | N-Acylsphingosine + Phosphatidylcholine => Sphingomyelin + Diglyceride | Golgi | - | SGMS2 or SGMS1 | -

Genes: KDSR, A4GALT, ARSA, ASAH1, B3GALNT1, B3GALT4, B3GALT5, B3GNT3, CERK, DEGS1, DEGS2, GALC, B4GALNT1, SLC33A1, GBA1, GLA, CTSA, GLB1, GALNS, NEU1, SPTLC1, SPTLC2, SPTLC3, SGPL1, ST3GAL2, SPHK2, SPHK1, SMPD3, ENPP7, SMPD4, SGMS1, ST6GALNAC2, ST6GALNAC3, ST6GALNAC6, ST6GALNAC5, ST8SIA5, UGCG, PLPP1, SGPP1, PLPP2, PLPP3, SGPP2, ACER1, ACER3, ACER2, PSAP, GM2A, GBA2, HEXA, HEXB, NEU2, NEU3, SGMS2, CERS4, CERS5, CERS2, CERS3, CERS6, CERS1, ASAH2, GLT8D1, B4GALT7, PIGV, PIGB, POMGNT1, B4GALT1, UGGT2, GALNTL5, GALNT7, B4GALT2, A4GNT, B4GALT6, PIGZ, GLT8D2, B4GALT4, GCNT7, STT3A, UGGT1, B4GALNT3, PIGM, OGT, GBGT1, B3GNT7, B4GALT5, B4GALT3, B3GALT2, B3GALNT2, POGLUT1, STT3B, B4GALNT2, MGAT5B, B3GNT2, B3GALT1, FUT9, POFUT3, QTGAL, B3GNT4, B3GNT5, B3GNT8, FUT7, B4GALNT4, B3GLCT, ALG1L1P, FUT4, POFUT4, B3GNT6, GLT6D1, MGAT4D, GCNT2P1, B3GNT9, ALG1L2, LPIN2, PLPPR2, PLPPR4, PLPPR3, LPIN3, LPIN1, PLPP5, PLPP4, SMPD2, SMPD1